# D-Amino acid metabolism - Methylomonas sp. LL1
KEGG pathway mell00470
Organism: Methylomonas sp. LL1 (Prokaryotes > Bacteria > other Gammaproteobacteria > Methylomonas)
Genes are placed on KEGG's reference pathway by orthology. The organism may not use every step.
Class: Metabolism > Metabolism of other amino acids

Reactions
D-Ornithine <=> 5-Amino-2-oxopentanoic acid. D-Ornithine + 2-Oxo acid <=> 5-Amino-2-oxopentanoic acid + D-Amino acid (R02459, EC 2.6.1.21). Catalysed by D-alanine transaminase: IVG45_08750.
D-Arginine <=> 5-Guanidino-2-oxopentanoate. D-Arginine + 2-Oxo acid <=> 5-Guanidino-2-oxopentanoate + D-Amino acid (R02924, EC 2.6.1.21). Catalysed by D-alanine transaminase: IVG45_08750.
L-Alanine <=> D-Alanine (R00401, EC 5.1.1.1). Catalysed by alanine racemase: alr (IVG45_04530).
D-Alanine <=> Pyruvate. D-Alanine + 2-Oxoglutarate <=> Pyruvate + D-Glutamate (R01148, EC 2.6.1.21). Catalysed by D-alanine transaminase: IVG45_08750.
D-Alanine => D-Alanyl-D-alanine. ATP + 2 D-Alanine <=> ADP + Orthophosphate + D-Alanyl-D-alanine (R01150, EC 6.3.2.4). Catalysed by D-alanine-D-alanine ligase: IVG45_16830.
D-Alanine <=> Pyruvate. D-Amino acid + Pyruvate <=> 2-Oxo acid + D-Alanine (R01344, EC 2.6.1.21). Catalysed by D-alanine transaminase: IVG45_08750.
L-Aspartate <=> D-Aspartate (R00491, EC 5.1.1.13). Catalysed by aspartate racemase: IVG45_21955.
D-Glutamate => UDP-N-acetylmuramoyl-L-alanyl-D-glutamate. ATP + UDP-N-acetylmuramoyl-L-alanine + D-Glutamate <=> ADP + Orthophosphate + UDP-N-acetylmuramoyl-L-alanyl-D-glutamate (R02783, EC 6.3.2.9). Catalysed by UDP-N-acetylmuramoylalanine--D-glutamate ligase: IVG45_16855.
L-Glutamate <=> D-Glutamate (R00260, EC 5.1.1.3). Catalysed by glutamate racemase: murI (IVG45_20865).
D-Phenylalanine <=> Phenylpyruvate. D-Phenylalanine + 2-Oxoglutarate <=> Phenylpyruvate + D-Glutamate (R01582, EC 2.6.1.21). Catalysed by D-alanine transaminase: IVG45_08750.
LL-2,6-Diaminoheptanedioate <=> meso-2,6-Diaminoheptanedioate (R02735, EC 5.1.1.7). Catalysed by diaminopimelate epimerase: dapF (IVG45_15315).
meso-2,6-Diaminoheptanedioate => L-Lysine. meso-2,6-Diaminoheptanedioate <=> L-Lysine + CO2 (R00451, EC 4.1.1.20). Catalysed by diaminopimelate decarboxylase: lysA (IVG45_15320).
D-Lysine => 6-Amino-2-oxohexanoate. D-Lysine + 2-Oxo acid <=> 6-Amino-2-oxohexanoate + D-Amino acid (R02851, EC 2.6.1.21). Catalysed by D-alanine transaminase: IVG45_08750.
